F_prausnitzii_A2165 (cumbof/muODE): L-isoleucine biosynthesis III
Organism: an organism or community that the file does not name
22 reactions and 7 genes.

- H+ + Methyloxaloacetate → CO2 + 2-Oxobutyrate in the cytosol. methyloxaloacetate carboxy-lyase (2-oxobutanoate-forming) (EC 4.1.1.112), encoded by CP022479_1_2889 or CP022479_1_388 or CP022479_1_692.
- 2-Hydroxyethyl-ThPP + 2-Oxobutyrate ⇌ TPP + 2-Aceto-2-hydroxybutanoate in the cytosol. (S)-2-Aceto-2-hydroxybutanoate pyruvate-lyase (carboxylating) (EC 2.2.1.6), encoded by CP022479_1_1214.
- H+ + Pyruvate + TPP → CO2 + 2-Hydroxyethyl-ThPP in the cytosol. pyruvate:thiamin diphosphate acetaldehydetransferase (decarboxylating) (EC 2.2.1.6), encoded by CP022479_1_1214.
- ALCTT + TPP ⇌ Pyruvate + 2-Hydroxyethyl-ThPP in the cytosol. 2-Acetolactate pyruvate-lyase (carboxylating) (EC 2.2.1.6), encoded by CP022479_1_1214.
- H+ + 2 Pyruvate → CO2 + ALCTT in the cytosol. pyruvate:pyruvate acetaldehydetransferase (decarboxylating) (EC 2.2.1.6), encoded by CP022479_1_1214.
- H+ + ALCTT + NADPH → NADP + 2,3-Dihydroxy-isovalerate in the cytosol. 2,3-Dihydroxy-3-methylbutanoate:NADP+ oxidoreductase (isomerizing) (EC 1.1.1.86), encoded by CP022479_1_1212.
- 2,3-Dihydroxy-isovalerate → H2O + 3-Methyl-2-oxobutanoate in the cytosol. 2,3-Dihydroxy-3-methylbutanoate hydro-lyase (EC 4.2.1.9), encoded by CP022479_1_1211.
- 2-Oxoglutarate + L-Valine ⇌ L-Glutamate + 3-Methyl-2-oxobutanoate in the cytosol. L-Valine:2-oxoglutarate aminotransferase (EC 2.6.1.42), encoded by CP022479_1_1668.
- 2-Oxoglutarate + L-Leucine ⇌ L-Glutamate + 4MOP in the cytosol. L-Leucine:2-oxoglutarate aminotransferase (EC 2.6.1.42), encoded by CP022479_1_1668.
- 2-Oxoglutarate + L-Isoleucine ⇌ L-Glutamate + 3MOP in the cytosol. L-Isoleucine:2-oxoglutarate aminotransferase (EC 2.6.1.42), encoded by CP022479_1_1668.
- NADP + 2,3-Dihydroxy-isovalerate ⇌ H+ + NADPH + 2-Oxo-3-hydroxyisovalerate in the cytosol. (R)-2,3-Dihydroxy-3-methylbutanoate:NADP+ oxidoreductase (isomerizing) (EC 1.1.1.86), encoded by CP022479_1_1212.
- (2S)-2-hydroxy-2-methyl-3-oxobutanoate ⇌ 2-Oxo-3-hydroxyisovalerate in the cytosol. (S)-2-Acetolactate methylmutase (EC 1.1.1.86), encoded by CP022479_1_1212.
- H+ + Pyruvate + 2-Oxobutyrate → CO2 + 2-Aceto-2-hydroxybutanoate in the cytosol. pyruvate:2-oxobutanoate acetaldehydetransferase (decarboxylating) (EC 2.2.1.6), encoded by CP022479_1_1214.
- 2-Aceto-2-hydroxybutanoate ⇌ (R)-3-Hydroxy-3-methyl-2-oxopentanoate in the cytosol. (S)-2-Aceto-2-hydroxybutanoate:NADP+ oxidoreductase (isomerizing) (EC 1.1.1.86), encoded by CP022479_1_1212.
- NADP + 2,3-Dihydroxy-3-methylvalerate ⇌ H+ + NADPH + (R)-3-Hydroxy-3-methyl-2-oxopentanoate in the cytosol. (R)-2,3-Dihydroxy-3-methylpentanoate:NADP+ oxidoreductase (isomerizing) (EC 1.1.1.86), encoded by CP022479_1_1212.
- H+ + NADPH + 2-Aceto-2-hydroxybutanoate ⇌ NADP + 2,3-Dihydroxy-3-methylvalerate in the cytosol. ketol-acid reductoisomerase (2-Acetolactate) (EC 1.1.1.86), encoded by CP022479_1_1212.
- 2,3-Dihydroxy-3-methylvalerate → H2O + 3MOP in the cytosol. (R)-2,3-Dihydroxy-3-methylpentanoate hydro-lyase (EC 4.2.1.9), encoded by CP022479_1_1211.
- 2,3-Dihydroxy-3-methylvalerate → H2O + (R)-2-Oxo-3-methylpentanoate in the cytosol. dihydroxy-acid dehydratase (2,3-dihydroxy-3-methylpentanoate) (EC 4.2.1.9), encoded by CP022479_1_1211.
- H+ + 2 Pyruvate → CO2 + (2S)-2-hydroxy-2-methyl-3-oxobutanoate in the cytosol. pyruvate:pyruvate acetaldehydetransferase (decarboxylating) (EC 2.2.1.6), encoded by CP022479_1_1214.
- NADP + (2R)-2,3-dihydroxy-3-methylbutanoate ⇌ H+ + NADPH + (2S)-2-hydroxy-2-methyl-3-oxobutanoate in the cytosol. (R)-2,3-Dihydroxy-3-methylbutanoate:NADP+ oxidoreductase (isomerizing) (EC 1.1.1.86), encoded by CP022479_1_1212.
- TPP + (2S)-2-hydroxy-2-methyl-3-oxobutanoate ⇌ Pyruvate + 2-Hydroxyethyl-ThPP in the cytosol. (S)-2-Acetolactate pyruvate-lyase (carboxylating) (EC 2.2.1.6), encoded by CP022479_1_1214.
- (2R)-2,3-dihydroxy-3-methylbutanoate → H2O + 3-Methyl-2-oxobutanoate in the cytosol. (R)-2,3-Dihydroxy-3-methylbutanoate hydro-lyase (EC 4.2.1.9), encoded by CP022479_1_1211.